Path2Models BMID000000140246: Taurine and hypotaurine metabolism
Organism: Rhodopseudomonas palustris (strain BisA53)
6 reactions and 15 genes.
The model assigns no subsystems; reactions are grouped by the KEGG pathway of their KEGG reaction, so a group may be only a fragment of its pathway. Arrows are two-way because the pipeline did not curate directions.

1. acetyl-CoA:phosphate acetyltransferase, EC 2.3.1.8
   CoA + acetyl phosphate(2-) <-> acetyl-CoA(4-) + phosphate  (intracellular)
   Genes: RPE_3863 or MetaCyc_GHR9_3901_MONOMER

2. acetyl-phosphate:sulfite S-acetyltransferase (acyl-phosphate hydrolysing, 2-oxoethyl-forming), EC 2.3.3.15
   acetyl phosphate(2-) + HSO(3)(-) <-> sulfoacetaldehyde + phosphate  (intracellular)
   Genes: RPE_3201 or MetaCyc_GHR9_3234_MONOMER

3. (5-L-glutamyl)-peptide:taurine 5-glutamyltransferase, EC 2.3.2.2
   taurine + (5-L-Glutamyl)-peptide <-> a peptide + 5-Glutamyl-taurine  (intracellular)
   Genes: RPE_0024 or RPE_1368

4. ATP:acetate phosphotransferase, EC 2.7.2.1, 2.7.2.15
   acetyl phosphate(2-) + ADP <-> acetate + ATP  (intracellular)
   Genes: RPE_3162 or RPE_3862 or MetaCyc_GHR9_3195_MONOMER or MetaCyc_GHR9_3900_MONOMER

5. L-glutamate:NAD+ oxidoreductase (deaminating), EC 1.4.1.2, 1.4.1.3, 1.4.1.4
   H2O + NAD(+) + L-glutamate <-> H(+) + NADH(2-) + NH4(+) + 2-oxoglutarate  (intracellular)
   Genes: RPE_0682 or RPE_0683 or RPE_0767 or RPE_4176

6. L-Alanine:NAD+ oxidoreductase (deaminating), EC 1.4.1.1
   H2O + L-alanine zwitterion + NAD(+) <-> H(+) + NADH(2-) + NH4(+) + pyruvate  (intracellular)
   Genes: RPE_0897

Genes: RPE_3863, MetaCyc_GHR9_3901_MONOMER, RPE_3201, MetaCyc_GHR9_3234_MONOMER, RPE_0024, RPE_1368, RPE_3162, RPE_3862, MetaCyc_GHR9_3195_MONOMER, MetaCyc_GHR9_3900_MONOMER, RPE_0682, RPE_0683, RPE_0767, RPE_4176, RPE_0897